Histidine metabolism in Homo sapiens
Subsystem of blankName (saracardoso/Metabolic_Models), a genome-scale metabolic model of Homo sapiens. It holds 15 reactions and 45 genes.

1. MAR04658, EC 2.1.2.5
   5-formiminotetrahydrofolate + glutamate => H+ + N-formimino-L-glutamate + THF  (cytosol)
   Genes: FTCD
   Evidence: PMID 10773664, 13672973, 14697341, 15272307, 7050870, 9677387
   KEGG R02287; MetaNetX MNXR100281 Closed in the default model.

2. Formation of homocarnosine, EC 6.3.2.11
   4-aminobutyrate + ATP + histidine => AMP + H+ + homocarnosine + PPi  (cytosol)
   Genes: CARNS1
   Evidence: PMID 448355, 487087
   KEGG R01991; MetaNetX MNXR105344 Closed in the default model.

3. Hydrolysis of homocarnosine, EC 3.4.13.18, 3.4.13.20
   H2O + homocarnosine => 4-aminobutyrate + histidine  (cytosol)
   Genes: CNDP2 or CNDP1
   Evidence: PMID 2334521, 4026801
   KEGG R01992; MetaNetX MNXR95133 Closed in the default model.

4. MAR04428, EC 4.1.1.22, 4.1.1.28
   H+ + histidine => CO2 + histamine  (cytosol)
   Genes: DDC or HDC
   Evidence: PMID 11513473, 6778871
   KEGG R01167; MetaNetX MNXR100581

5. MAR04429, EC 2.1.1.8
   histamine + SAM => H+ + N-methylhistamine + SAH  (cytosol)
   Genes: HNMT
   Rhea 19302, 19301; KEGG R02155; MetaNetX MNXR104271

6. MAR04430, EC 1.4.3.4
   H2O + N-methylhistamine + O2 => H+ + H2O2 + methylimidazole-acetaldehyde + NH3  (cytosol)
   Genes: AOC1 or MAOB or AOC3 or AOC2 or MAOA
   KEGG R04674; MetaNetX MNXR101554, MNXR109037

7. MAR04431, EC 1.2.1.5
   H2O + methylimidazole-acetaldehyde + NAD+ => 2 H+ + methylimidazoleacetic acid + NADH  (cytosol)
   Genes: ALDH3B1 or ALDH3A1 or ALDH3B2 or ALDH1A3
   KEGG R04996; MetaNetX MNXR101326, MNXR109276

8. MAR08783, EC 1.4.3.6, 1.4.3.21, 1.4.3.22
   H2O + histamine + O2 => H+ + H2O2 + imidazole-4-acetaldehyde + NH3  (cytosol)
   Genes: AOC1 or AOC3 or AOC2
   KEGG R02150; MetaNetX MNXR95850

9. MAR08784, EC 1.2.1.3
   H2O + imidazole-4-acetaldehyde + NAD+ => 2 H+ + imidazole-4-acetate + NADH  (cytosol)
   Genes: ALDH3A2 or ALDH2 or ALDH1B1 or ALDH9A1 or ALDH7A1
   Rhea 31060, 31059; KEGG R04065; MetaNetX MNXR95745

10. MAR04437, EC 4.3.1.3
   histidine => H+ + NH3 + urocanate  (cytosol)
   Genes: HAL
   Evidence: PMID 9432011
   Rhea 21233, 21232; KEGG R01168; MetaNetX MNXR100639

11. MAR04712, EC 4.2.1.49
   H2O + urocanate => 4-imidazolone-5-propanoate  (cytosol)
   Genes: UROC1
   Evidence: PMID 14702039
   KEGG R02914; MetaNetX MNXR105150 Closed in the default model.

12. MAR04660, EC 3.5.2.7
   4-imidazolone-5-propanoate + H2O => H+ + N-formimino-L-glutamate  (cytosol)
   Genes: AMDHD1
   Evidence: PMID 13739526, 13914653
   KEGG R02288; MetaNetX MNXR100896 Closed in the default model.

13. Formation of Methyl-Histidine, EC 2.1.1.-
   histidine + SAM <=> H+ + SAH + 3-Methylhistidine  (cytosol)
   Evidence: PMID 21962087

14. MAR05338, EC 2.3.1.199
   acetyl-CoA + S-[2-carboxy-1-(1H-imidazol-4-yl)ethyl]-L-cysteine => CoA + H+ + N-acetyl-S-[2-carboxy-1-(1H-imidazol-4-yl)ethyl]-L-cysteine  (cytosol)
   Genes: ELOVL5 or ELOVL1 or ELOVL4 or ELOVL3 or ELOVL7 or ELOVL6 or ELOVL2
   Evidence: PMID 8898873, 11669511
   MetaNetX MNXR103988 Closed in the default model.

15. MAR05339, EC 3.5.1.-
   H2O + N-acetyl-S-[2-carboxy-1-(1H-imidazol-4-yl)ethyl]-L-cysteine => acetate + S-[2-carboxy-1-(1H-imidazol-4-yl)ethyl]-L-cysteine  (cytosol)
   Genes: SIRT2 or SIRT6 or ACER3 or SIRT1 or SIRT5 or OARD1 or ACY3 or MACROD1 or NAAA or SIRT3 or NTAQ1 or NTAN1 or MACROD2 or SIRT7
   Evidence: PMID 11669511, 8898873 Closed in the default model.